Model Exported from COBRA Toolbox (turnbaughlab/2022_Elenta_metabolicReconstructions): genome-scale metabolic model of an organism or community that the file does not name
File iEL2243_2_EDM1.xml in the GitHub repository turnbaughlab/2022_Elenta_metabolicReconstructions.

The model has 1243 reactions, 1218 metabolites and 1418 genes. Metabolites by compartment: cytoplasm 1078, extracellular 140.

Subsystems (reactions, genes):
- Glycerophospholipid metabolism: 149, 48
- Fatty acid synthesis: 112, 30
- Transport, extracellular: 104, 141
- Exchange/demand reaction: 103, 207
- Nucleotide interconversion: 56, 49
- Cell wall biosynthesis: 42, 54
- Reactions with no subsystem: 40, 124
- Exchange: 34, 0
- Valine, leucine, and isoleucine metabolism: 28, 33
- Glycolysis/gluconeogenesis: 23, 42
- Arginine and proline metabolism: 22, 60
- Folate metabolism: 21, 22
- Xenobiotics metabolism: 19, 16
- Peptide metabolism: 18, 8
- Terpenoid backbone biosynthesis: 18, 21
- Pyruvate metabolism: 17, 46
- Citric acid cycle: 16, 102
- Histidine metabolism: 16, 32
- Ubiquinone and other terpenoid-quinone biosynthesis: 14, 10
- Aminosugar metabolism: 14, 38
- Methionine and cysteine metabolism: 14, 26
- Thiamine metabolism: 14, 29
- Glycine, serine, alanine, and threonine metabolism: 14, 36
- Phenylalanine metabolism: 13, 27
- NAD metabolism: 13, 20
- CoA synthesis: 12, 24
- Purine catabolism: 12, 24
- Vitamin B12 metabolism: 12, 7
- Flavonoid, isoflavonoid, and polyphenol metabolism: 12, 12
- Purine synthesis: 11, 20
- Pyrimidine catabolism: 11, 12
- Bile acid metabolism: 11, 7
- Pentose phosphate pathway: 11, 22
- Pyrimidine synthesis: 10, 44
- Propanoate metabolism: 9, 24
- Tryptophan metabolism: 9, 8
- Glutamate metabolism: 9, 17
- Alanine and aspartate metabolism: 8, 16
- Miscellaneous: 8, 10
- Glyoxylate and dicarboxylate metabolism: 7, 58
- Tyrosine metabolism: 7, 14
- Vitamin B6 metabolism: 7, 14
- Urea cycle: 7, 18
- Fructose and mannose metabolism: 7, 14
- Fatty acid oxidation: 6, 13
- Lysine metabolism: 6, 11
- Glutathione metabolism: 6, 10
- Wood-Ljungdahl Pathway: 6, 0
- Heme synthesis: 6, 16
- Galactose metabolism: 6, 12
- Pentose and glucuronate interconversions: 5, 22
- beta-Alanine metabolism: 5, 8
- Cholesterol metabolism: 5, 6
- Vitamin B2 metabolism: 5, 10
- Unassigned: 5, 8
- Phenylpropanoid biosynthesis: 4, 2
- Nucleotide sugar metabolism: 3, 10
- Others: 3, 10
- Nucleotide salvage pathway: 3, 6
- Nitrogen metabolism: 3, 16
- Vitamin A metabolism: 3, 4
- Sulfur metabolism: 3, 10
- Starch and sucrose metabolism: 3, 4
- Zeatin biosynthesis: 2, 2
- Aminobenzoate degradation: 2, 4
- Tetrahydrobiopterin metabolism: 2, 6
- Sphingolipid metabolism: 2, 2
- Atrazine degradation: 2, 6
- tRNA Charging: 2, 4
- Inositol phosphate metabolism: 2, 6
- Histone phosphorylation: 2, 4
- Limonene and pinene degradation: 2, 2
- ROS detoxification: 2, 4
- Carbon fixation pathways in prokaryotes: 1, 6
- Plant polysaccharide degradation: 1, 2
- Butanoate metabolism: 1, 4
- Phosphonate and phosphinate metabolism: 1, 2
- Biotin metabolism: 1, 8
- Benzoate degradation: 1, 4
- Squalene and cholesterol synthesis: 1, 2
- N-glycan degradation: 1, 2
- Ascorbate and aldarate metabolism: 1, 2
- Geraniol degradation: 1, 2
- Glycosphingolipid metabolism: 1, 2
- Arachidonic acid metabolism: 1, 2
- Naphthalene degradation: 1, 2
- beta-alanine metabolism: 1, 2
- Cyanoamino acid metabolism: 1, 2
- Aminophosphonate metabolism: 1, 2
- Oxidative phosphorylation: 1, 2
- Carbon fixation in photosynthetic organisms: 1, 2
- Isoquinoline alkaloid biosynthesis: 1, 2
- Selenoamino acid metabolism: 1, 4
- Taurine and hypotaurine metabolism: 1, 2
- Bile acid synthesis: 1, 2
- Drug metabolism: 1, 1